Sulfur metabolism in Corynebacterium diphtheriae (strain INCA 402)
Subsystem of Path2Models BMID000000141834, a genome-scale metabolic model of Corynebacterium diphtheriae (strain INCA 402). It holds 5 reactions and 7 genes.
The model assigns no subsystems; reactions are grouped by the KEGG pathway of their KEGG reaction, so a group may be only a fragment of its pathway. Arrows are two-way because the pipeline did not curate directions.

reaction | equation | compartment | EC | gene rule | PMID
MNXR30965_i: O3-acetyl-L-serine:hydrogen-sulfide 2-amino-2-carboxyethyltransferase | acetate + L-cysteine zwitterion <=> O-acetyl-L-serine zwitterion + hydrogen sulfide | intracellular | 2.5.1.47, 2.5.1.49, 2.5.1.65, 4.2.99.8 | CDB402_1757 or MetaCyc_GI1X_1799_MONOMER | -
MNXR4808_i: acetyl-CoA:L-serine O-acetyltransferase | CoA + O-acetyl-L-serine zwitterion <=> acetyl-CoA(4-) + L-serine | intracellular | 2.3.1.30 | CDB402_1758 or MetaCyc_GI1X_1800_MONOMER | -
MNXR966_i: 3'-Phospho-5'-adenylyl sulfate 3'-phosphohydrolase | H2O + 3'-phosphoadenosine-5'-phosphosulfate <=> adenosine 5'-phosphosulfate + phosphate | intracellular | 3.1.3.7 | CDB402_0713 | -
MNXR513_i: ATP:adenylylsulfate 3'-phosphotransferase | H(+) + 3'-phosphoadenosine-5'-phosphosulfate + ADP <=> adenosine 5'-phosphosulfate + ATP | intracellular | 2.7.1.25 | CDB402_0713 | -
MNXR1326_i: thiosulfate:cyanide sulfurtranserase | H(+) + hydrogen cyanide + trioxidosulfanidosulfate(1-) <=> H(+) + isothiocyanic acid + HSO(3)(-) | intracellular | 2.8.1.1 | MetaCyc_GI1X_580_MONOMER or MetaCyc_GI1X_2000_MONOMER | -

Genes: CDB402_1757, MetaCyc_GI1X_1799_MONOMER, CDB402_1758, MetaCyc_GI1X_1800_MONOMER, CDB402_0713, MetaCyc_GI1X_580_MONOMER, MetaCyc_GI1X_2000_MONOMER